fatty acid elongation -- saturated in an organism or community that the file does not name
Subsystem of sbicolor_3.1.1_plastid_Thylakoid_Reconstruction_ComplexFix_070224 (samseaver/RNASeq_Enzyme_Abundance), a genome-scale metabolic model of an organism or community that the file does not name. It holds 6 reactions and 4 genes.
The model file names no subsystems; reactions are grouped by the subsystem or pathway that their identifiers have in BiGG, VMH, KEGG or MetaCyc, so a group may be only a fragment of its pathway.

reaction | equation | compartment | EC | gene rule | PMID
rxn18935_d0: (3R)-3-hydroxybutanoyl-[acyl-carrier protein] hydro-lyase (but-2-enoyl-[acyl-carrier protein]-forming) | Beta-3-hydroxybutyryl-ACPs ⇌ Crotonyl-ACPs + H2O | d0 | 4.2.1.58 | Sobic.009G150900 or Sobic.007G079600 | -
rxn18936_d0: (3R)-3-hydroxyoctanoyl-[acyl-carrier protein] hydro-lyase (oct-2-enoyl-[acyl-carrier protein]-forming) | 3-Hydroxy-octanoyl-ACPs ⇌ H2O + (2E)-Octenoyl-[acp] | d0 | 4.2.1.59 | Sobic.009G150900 or Sobic.007G079600 | -
rxn25661_d0: 3-oxo-cis-vaccenoyl-[acyl-carrier protein] reductase | (R)-3-hydroxy-cis-vacc-11-enoyl-[acp] + NADP ⇌ NADPH + H+ + 3-oxo-cis-vaccenoyl-ACPs | d0 | 1.1.1.100 | Sobic.004G152800 or Sobic.006G043700 | -
rxn25662_d0: 3-hydroxy-cis-vaccenoyl-[acyl-carrier protein] dehydratase | (R)-3-hydroxy-cis-vacc-11-enoyl-[acp] ⇌ a ( 2-trans-11-cis)-octadeca-2,11-dienoyl-[acyl-carrier protein] + H2O | d0 | 4.2.1.61 | Sobic.009G150900 or Sobic.007G079600 | -
rxn25718_d0: 3-oxo-stearoyl-[acyl-carrier protein] reductase | O-(S-3R-hydroxyoctadecanoylpantetheine-4'-phosphoryl)-L-serine residue + NADP ⇌ NADPH + H+ + 3-Oxostearoyl-[acp] | d0 | 1.1.1.100 | Sobic.004G152800 or Sobic.006G043700 | -
rxn25719_d0: 3-hydroxystearoyl-[acyl-carrier protein] dehydratase | O-(S-3R-hydroxyoctadecanoylpantetheine-4'-phosphoryl)-L-serine residue ⇌ H2O + (2E)-Octadecenoyl-[acp] | d0 | 4.2.1.59 | Sobic.009G150900 or Sobic.007G079600 | -

Genes: Sobic.009G150900, Sobic.007G079600, Sobic.004G152800, Sobic.006G043700